Glutamate metabolism in an organism or community that the file does not name
Subsystem of O_splanchnicus (behzadk/ParaGEM), a genome-scale metabolic model of an organism or community that the file does not name. It holds 6 reactions and 10 genes.
The model file names no subsystems; reactions are grouped by the subsystem or pathway that their identifiers have in BiGG, VMH, KEGG or MetaCyc, so a group may be only a fragment of its pathway.

1. Glutaminase, EC 6.3.5.5
   L-Glutamine + H2O → L-Glutamate + Ammonium  (periplasm)
   Genes: ADY31745_1 or ADY33802_1

2. Glutamine synthetase, EC 6.3.1.2
   ATP + L-Glutamate + Ammonium → ADP + L-Glutamine + H+ + Phosphate  (cytosol)
   Genes: ADY33783_1 or ADY34102_1

3. Glutaminase, EC 6.3.5.5
   L-Glutamine + H2O → L-Glutamate + Ammonium  (cytosol)
   Genes: ADY31471_1 or ADY31667_1 or ADY31745_1 or ADY32539_1

4. Glutamate Decarboxylase, EC 4.1.1.15
   L-Glutamate + H+ → 4-Aminobutanoate + CO2  (cytosol)
   Genes: ADY32347_1

5. Glutamate dehydrogenase  NAD, EC 1.4.1.4
   L-Glutamate + H2O + NAD+ → 2-Oxoglutarate + H+ + NADH + Ammonium  (cytosol)
   Genes: ADY33247_1

6. Glutamate dehydrogenase (NADP), EC 1.4.1.4
   L-Glutamate + H2O + NADP+ ⇌ 2-Oxoglutarate + H+ + NADPH + Ammonium  (cytosol)
   Genes: ADY33247_1 or ADY33804_1

Genes: ADY33783_1, ADY34102_1, ADY32347_1, ADY33247_1, ADY33804_1, ADY31471_1, ADY31667_1, ADY31745_1, ADY32539_1, ADY33802_1